A KEGG organism pathway
Organism: Campylobacter jejuni subsp. jejuni PT14 (Prokaryotes > Bacteria > Campylobacterota > Campylobacter)
Projected from a reference pathway through KEGG orthologs, so not all of it need apply to this organism.

Reaction sequence 1
1. Chorismate => 3-[(1-Carboxyvinyl)oxy]benzoate. Chorismate <=> 3-[(1-Carboxyvinyl)oxy]benzoate + H2O (R10666, EC 4.2.1.151). Catalysed by chorismate dehydratase: A911_06240.
2. 3-[(1-Carboxyvinyl)oxy]benzoate => 6-Amino-6-deoxyfutalosine. S-Adenosyl-L-methionine + 3-[(1-Carboxyvinyl)oxy]benzoate + H2O <=> 6-Amino-6-deoxyfutalosine + L-Methionine + HCO3- (R10667, EC 2.5.1.120). Catalysed by aminodeoxyfutalosine synthase: A911_06645.
3. 6-Amino-6-deoxyfutalosine => Dehypoxanthine futalosine. 6-Amino-6-deoxyfutalosine + H2O <=> Dehypoxanthine futalosine + Adenine (R10668, EC 3.2.2.30). Catalysed by adenosylhomocysteine/aminodeoxyfutalosine nucleosidase: A911_00560.
4. Dehypoxanthine futalosine => Cyclic dehypoxanthine futalosine. Dehypoxanthine futalosine + S-Adenosyl-L-methionine <=> Cyclic dehypoxanthine futalosine + 5'-Deoxyadenosine + L-Methionine (R08588, EC 1.21.98.1). Catalysed by cyclic dehypoxanthinyl futalosine synthase: A911_02255.
5. Cyclic dehypoxanthine futalosine => 1,4-Dihydroxy-6-naphthoate. Cyclic dehypoxanthine futalosine <=> 1,4-Dihydroxy-6-naphthoate + Glycerone (R08589, EC 4.1.99.29). Catalysed by 5,8-dihydroxy-2-naphthoate synthase: A911_08065.

Further reactions
  4-Hydroxybenzoate + all-trans-Polyprenyl diphosphate => 4-Hydroxy-3-polyprenylbenzoate. all-trans-Polyprenyl diphosphate + 4-Hydroxybenzoate <=> 4-Hydroxy-3-polyprenylbenzoate + Diphosphate (R05000, EC 2.5.1.39). Catalysed by 4-hydroxybenzoate polyprenyltransferase: ubiA (A911_00795).
  2-Methoxy-6-all-trans-polyprenyl-1,4-benzoquinol => 5-Methoxy-2-methyl-3-(all-trans-polyprenyl)benzene-1,4-diol. S-Adenosyl-L-methionine + 2-Methoxy-6-all-trans-polyprenyl-1,4-benzoquinol <=> S-Adenosyl-L-homocysteine + 5-Methoxy-2-methyl-3-(all-trans-polyprenyl)benzene-1,4-diol (R09737, EC 2.1.1.201). Catalysed by demethylmenaquinone methyltransferase / 2-methoxy-6-polyprenyl-1,4-benzoquinol methylase: ubiE (A911_01565).
  Demethylmenaquinol => Menaquinol. Demethylmenaquinol + S-Adenosyl-L-methionine <=> Menaquinol + S-Adenosyl-L-homocysteine (R09736, EC 2.1.1.163). Catalysed by demethylmenaquinone methyltransferase / 2-methoxy-6-polyprenyl-1,4-benzoquinol methylase: ubiE.
  4-Hydroxy-3-polyprenylbenzoate => 2-Polyprenylphenol. 2-Polyprenylphenol + CO2 <=> 4-Hydroxy-3-polyprenylbenzoate (R04985, EC 4.1.1.98). Catalysed by 4-hydroxy-3-polyprenylbenzoate decarboxylase: A911_02660; flavin prenyltransferase: A911_03720.
  6-Amino-6-deoxyfutalosine => Futalosine. 6-Amino-6-deoxyfutalosine + H2O <=> Futalosine + Ammonia (R10695, EC 3.5.4.40). Catalysed by aminodeoxyfutalosine deaminase: A911_00320.
  2-Polyprenyl-6-methoxy-1,4-benzoquinone + S-Adenosyl-L-methionine <=> 2-Polyprenyl-3-methyl-6-methoxy-1,4-benzoquinone + S-Adenosyl-L-homocysteine (R08774). Catalysed by demethylmenaquinone methyltransferase / 2-methoxy-6-polyprenyl-1,4-benzoquinol methylase: ubiE.

This pathway is Ubiquinone and other terpenoid-quinone biosynthesis - Campylobacter jejuni subsp. jejuni PT14.
KEGG pathway cjp00130
Class: Metabolism > Metabolism of cofactors and vitamins

Modules complete in this genome
  Menaquinone biosynthesis, modified futalosine pathway (M00931)
